The Consensus Genome-Scale Metabolic Model of Yeast (uditakankananonononono/weird-11-ai-evolved-biofactories): SLIME reaction (part 2 of 2)
Organism: Saccharomyces cerevisiae S288C
188 reactions.

reaction | equation | compartment | EC | gene rule | PMID
triglyceride (1-16:1, 2-16:1, 3-18:1) [endoplasmic reticulum membrane] SLIME rxn | triglyceride (1-16:1, 2-16:1, 3-18:1) [endoplasmic reticulum membrane] -> 0.829342 triglyceride backbone [endoplasmic reticulum membrane] + 0.508826 C16:1 chain [cytoplasm] + 0.282467 C18:1 chain [cytoplasm] | several | - | - | -
triglyceride (1-16:1, 2-18:1, 3-18:1) [endoplasmic reticulum membrane] SLIME rxn | triglyceride (1-16:1, 2-18:1, 3-18:1) [endoplasmic reticulum membrane] -> 0.857395 triglyceride backbone [endoplasmic reticulum membrane] + 0.254413 C16:1 chain [cytoplasm] + 0.564934 C18:1 chain [cytoplasm] | several | - | - | -
triglyceride (1-18:0, 2-16:1, 3-18:1) [endoplasmic reticulum membrane] SLIME rxn | triglyceride (1-18:0, 2-16:1, 3-18:1) [endoplasmic reticulum membrane] -> 0.859411 triglyceride backbone [endoplasmic reticulum membrane] + 0.254413 C16:1 chain [cytoplasm] + 0.284483 C18:0 chain [cytoplasm] + 0.282467 C18:1 chain [cytoplasm] | several | - | - | -
triglyceride (1-18:0, 2-18:1, 3-18:1) [endoplasmic reticulum membrane] SLIME rxn | triglyceride (1-18:0, 2-18:1, 3-18:1) [endoplasmic reticulum membrane] -> 0.887465 triglyceride backbone [endoplasmic reticulum membrane] + 0.284483 C18:0 chain [cytoplasm] + 0.564934 C18:1 chain [cytoplasm] | several | - | - | -
triglyceride (1-18:1, 2-16:1, 3-18:1) [endoplasmic reticulum membrane] SLIME rxn | triglyceride (1-18:1, 2-16:1, 3-18:1) [endoplasmic reticulum membrane] -> 0.857395 triglyceride backbone [endoplasmic reticulum membrane] + 0.254413 C16:1 chain [cytoplasm] + 0.564934 C18:1 chain [cytoplasm] | several | - | - | -
triglyceride (1-18:1, 2-18:1, 3-18:1) [endoplasmic reticulum membrane] SLIME rxn | triglyceride (1-18:1, 2-18:1, 3-18:1) [endoplasmic reticulum membrane] -> 0.885449 triglyceride backbone [endoplasmic reticulum membrane] + 0.8474 C18:1 chain [cytoplasm] | several | - | - | -
ceramide-1 (C24) [Golgi] SLIME rxn | ceramide-1 (C24) [Golgi] -> 0.652142 ceramide backbone [Golgi] + 0.284483 C18:0 chain [cytoplasm] + 0.368644 C24:0 chain [cytoplasm] | several | - | - | -
ceramide-1 (C26) [Golgi] SLIME rxn | ceramide-1 (C26) [Golgi] -> 0.680196 ceramide backbone [Golgi] + 0.284483 C18:0 chain [cytoplasm] + 0.396698 C26:0 chain [cytoplasm] | several | - | - | -
ceramide-2 (C24) [Golgi] SLIME rxn | ceramide-2 (C24) [Golgi] -> 0.668141 ceramide backbone [Golgi] + 0.284483 C18:0 chain [cytoplasm] + 0.368644 C24:0 chain [cytoplasm] | several | - | - | -
ceramide-2 (C26) [Golgi] SLIME rxn | ceramide-2 (C26) [Golgi] -> 0.696195 ceramide backbone [Golgi] + 0.284483 C18:0 chain [cytoplasm] + 0.396698 C26:0 chain [cytoplasm] | several | - | - | -
ceramide-2' (C24) [Golgi] SLIME rxn | ceramide-2' (C24) [Golgi] -> 0.668141 ceramide backbone [Golgi] + 0.284483 C18:0 chain [cytoplasm] + 0.368644 C24:0 chain [cytoplasm] | several | - | - | -
ceramide-2' (C26) [Golgi] SLIME rxn | ceramide-2' (C26) [Golgi] -> 0.696195 ceramide backbone [Golgi] + 0.284483 C18:0 chain [cytoplasm] + 0.396698 C26:0 chain [cytoplasm] | several | - | - | -
ceramide-3 (C24) [Golgi] SLIME rxn | ceramide-3 (C24) [Golgi] -> 0.684141 ceramide backbone [Golgi] + 0.284483 C18:0 chain [cytoplasm] + 0.368644 C24:0 chain [cytoplasm] | several | - | - | -
ceramide-3 (C26) [Golgi] SLIME rxn | ceramide-3 (C26) [Golgi] -> 0.712194 ceramide backbone [Golgi] + 0.284483 C18:0 chain [cytoplasm] + 0.396698 C26:0 chain [cytoplasm] | several | - | - | -
ceramide-4 (C24) [Golgi] SLIME rxn | ceramide-4 (C24) [Golgi] -> 0.70014 ceramide backbone [Golgi] + 0.284483 C18:0 chain [cytoplasm] + 0.368644 C24:0 chain [cytoplasm] | several | - | - | -
ceramide-4 (C26) [Golgi] SLIME rxn | ceramide-4 (C26) [Golgi] -> 0.728194 ceramide backbone [Golgi] + 0.284483 C18:0 chain [cytoplasm] + 0.396698 C26:0 chain [cytoplasm] | several | - | - | -
phytosphingosine [endoplasmic reticulum] SLIME rxn | phytosphingosine [endoplasmic reticulum] -> 0.317513 long-chain base backbone [endoplasmic reticulum] + 0.284483 C18:0 chain [cytoplasm] | several | - | - | -
phytosphingosine 1-phosphate [endoplasmic reticulum] SLIME rxn | phytosphingosine 1-phosphate [endoplasmic reticulum] -> 0.397493 long-chain base phosphate backbone [endoplasmic reticulum] + 0.284483 C18:0 chain [cytoplasm] | several | - | - | -
sphinganine [endoplasmic reticulum] SLIME rxn | sphinganine [endoplasmic reticulum] -> 0.302521 long-chain base backbone [endoplasmic reticulum] + 0.284483 C18:0 chain [cytoplasm] | several | - | - | -
sphinganine 1-phosphate [endoplasmic reticulum] SLIME rxn | sphinganine 1-phosphate [endoplasmic reticulum] -> 0.380485 long-chain base phosphate backbone [endoplasmic reticulum] + 0.284483 C18:0 chain [cytoplasm] | several | - | - | -
phosphatidate (1-16:0, 2-16:1) [endoplasmic reticulum membrane] SLIME rxn | phosphatidate (1-16:0, 2-16:1) [endoplasmic reticulum membrane] -> 0.64487 phosphatidate backbone [endoplasmic reticulum membrane] + 0.256429 C16:0 chain [cytoplasm] + 0.254413 C16:1 chain [cytoplasm] | several | - | - | -
phosphatidate (1-16:0, 2-18:1) [endoplasmic reticulum membrane] SLIME rxn | phosphatidate (1-16:0, 2-18:1) [endoplasmic reticulum membrane] -> 0.67494 phosphatidate backbone [endoplasmic reticulum membrane] + 0.256429 C16:0 chain [cytoplasm] + 0.282467 C18:1 chain [cytoplasm] | several | - | - | -
phosphatidate (1-16:1, 2-16:1) [endoplasmic reticulum membrane] SLIME rxn | phosphatidate (1-16:1, 2-16:1) [endoplasmic reticulum membrane] -> 0.64487 phosphatidate backbone [endoplasmic reticulum membrane] + 0.508826 C16:1 chain [cytoplasm] | several | - | - | -
phosphatidate (1-16:1, 2-18:1) [endoplasmic reticulum membrane] SLIME rxn | phosphatidate (1-16:1, 2-18:1) [endoplasmic reticulum membrane] -> 0.672924 phosphatidate backbone [endoplasmic reticulum membrane] + 0.254413 C16:1 chain [cytoplasm] + 0.282467 C18:1 chain [cytoplasm] | several | - | - | -
phosphatidate (1-18:0, 2-16:1) [endoplasmic reticulum membrane] SLIME rxn | phosphatidate (1-18:0, 2-16:1) [endoplasmic reticulum membrane] -> 0.67494 phosphatidate backbone [endoplasmic reticulum membrane] + 0.254413 C16:1 chain [cytoplasm] + 0.284483 C18:0 chain [cytoplasm] | several | - | - | -
phosphatidate (1-18:0, 2-18:1) [endoplasmic reticulum membrane] SLIME rxn | phosphatidate (1-18:0, 2-18:1) [endoplasmic reticulum membrane] -> 0.702993 phosphatidate backbone [endoplasmic reticulum membrane] + 0.284483 C18:0 chain [cytoplasm] + 0.282467 C18:1 chain [cytoplasm] | several | - | - | -
phosphatidate (1-18:1, 2-16:1) [endoplasmic reticulum membrane] SLIME rxn | phosphatidate (1-18:1, 2-16:1) [endoplasmic reticulum membrane] -> 0.672924 phosphatidate backbone [endoplasmic reticulum membrane] + 0.254413 C16:1 chain [cytoplasm] + 0.282467 C18:1 chain [cytoplasm] | several | - | - | -
phosphatidate (1-18:1, 2-18:1) [endoplasmic reticulum membrane] SLIME rxn | phosphatidate (1-18:1, 2-18:1) [endoplasmic reticulum membrane] -> 0.700978 phosphatidate backbone [endoplasmic reticulum membrane] + 0.564934 C18:1 chain [cytoplasm] | several | - | - | -
diglyceride (1-16:0, 2-16:1) [endoplasmic reticulum membrane] SLIME rxn | diglyceride (1-16:0, 2-16:1) [endoplasmic reticulum membrane] -> 0.568922 diglyceride backbone [endoplasmic reticulum membrane] + 0.256429 C16:0 chain [cytoplasm] + 0.254413 C16:1 chain [cytoplasm] | several | - | - | -
diglyceride (1-16:0, 2-18:1) [endoplasmic reticulum membrane] SLIME rxn | diglyceride (1-16:0, 2-18:1) [endoplasmic reticulum membrane] -> 0.59496 diglyceride backbone [endoplasmic reticulum membrane] + 0.256429 C16:0 chain [cytoplasm] + 0.282467 C18:1 chain [cytoplasm] | several | - | - | -
diglyceride (1-16:1, 2-16:1) [endoplasmic reticulum membrane] SLIME rxn | diglyceride (1-16:1, 2-16:1) [endoplasmic reticulum membrane] -> 0.56489 diglyceride backbone [endoplasmic reticulum membrane] + 0.508826 C16:1 chain [cytoplasm] | several | - | - | -
diglyceride (1-16:1, 2-18:1) [endoplasmic reticulum membrane] SLIME rxn | diglyceride (1-16:1, 2-18:1) [endoplasmic reticulum membrane] -> 0.592944 diglyceride backbone [endoplasmic reticulum membrane] + 0.254413 C16:1 chain [cytoplasm] + 0.282467 C18:1 chain [cytoplasm] | several | - | - | -
diglyceride (1-18:0, 2-16:1) [endoplasmic reticulum membrane] SLIME rxn | diglyceride (1-18:0, 2-16:1) [endoplasmic reticulum membrane] -> 0.59496 diglyceride backbone [endoplasmic reticulum membrane] + 0.254413 C16:1 chain [cytoplasm] + 0.284483 C18:0 chain [cytoplasm] | several | - | - | -
diglyceride (1-18:0, 2-18:1) [endoplasmic reticulum membrane] SLIME rxn | diglyceride (1-18:0, 2-18:1) [endoplasmic reticulum membrane] -> 0.623014 diglyceride backbone [endoplasmic reticulum membrane] + 0.284483 C18:0 chain [cytoplasm] + 0.282467 C18:1 chain [cytoplasm] | several | - | - | -
diglyceride (1-18:1, 2-16:1) [endoplasmic reticulum membrane] SLIME rxn | diglyceride (1-18:1, 2-16:1) [endoplasmic reticulum membrane] -> 0.592944 diglyceride backbone [endoplasmic reticulum membrane] + 0.254413 C16:1 chain [cytoplasm] + 0.282467 C18:1 chain [cytoplasm] | several | - | - | -
diglyceride (1-18:1, 2-18:1) [endoplasmic reticulum membrane] SLIME rxn | diglyceride (1-18:1, 2-18:1) [endoplasmic reticulum membrane] -> 0.620998 diglyceride backbone [endoplasmic reticulum membrane] + 0.564934 C18:1 chain [cytoplasm] | several | - | - | -
sn-2-acyl-1-lysophosphatidylinositol (16:1) [endoplasmic reticulum membrane] SLIME rxn | sn-2-acyl-1-lysophosphatidylinositol (16:1) [endoplasmic reticulum membrane] -> 0.564567 sn-2-acyl-1-lysophosphatidylinositol backbone [endoplasmic reticulum membrane] + 0.254413 C16:1 chain [cytoplasm] | several | - | - | -
sn-2-acyl-1-lysophosphatidylinositol (18:1) [endoplasmic reticulum membrane] SLIME rxn | sn-2-acyl-1-lysophosphatidylinositol (18:1) [endoplasmic reticulum membrane] -> 0.592621 sn-2-acyl-1-lysophosphatidylinositol backbone [endoplasmic reticulum membrane] + 0.282467 C18:1 chain [cytoplasm] | several | - | - | -
phosphatidylglycerol (1-16:0, 2-16:1) [mitochondrial membrane] SLIME rxn | phosphatidylglycerol (1-16:0, 2-16:1) [mitochondrial membrane] -> 0.720965 phosphatidylglycerol backbone [mitochondrial membrane] + 0.256429 C16:0 chain [cytoplasm] + 0.254413 C16:1 chain [cytoplasm] | several | - | - | -
phosphatidylglycerol (1-16:1, 2-16:1) [mitochondrial membrane] SLIME rxn | phosphatidylglycerol (1-16:1, 2-16:1) [mitochondrial membrane] -> 0.71895 phosphatidylglycerol backbone [mitochondrial membrane] + 0.508826 C16:1 chain [cytoplasm] | several | - | - | -
phosphatidylglycerol (1-18:0, 2-16:1) [mitochondrial membrane] SLIME rxn | phosphatidylglycerol (1-18:0, 2-16:1) [mitochondrial membrane] -> 0.749019 phosphatidylglycerol backbone [mitochondrial membrane] + 0.254413 C16:1 chain [cytoplasm] + 0.284483 C18:0 chain [cytoplasm] | several | - | - | -
phosphatidylglycerol (1-18:1, 2-16:1) [mitochondrial membrane] SLIME rxn | phosphatidylglycerol (1-18:1, 2-16:1) [mitochondrial membrane] -> 0.747003 phosphatidylglycerol backbone [mitochondrial membrane] + 0.254413 C16:1 chain [cytoplasm] + 0.282467 C18:1 chain [cytoplasm] | several | - | - | -
phosphatidylglycerol (1-16:0, 2-18:1) [mitochondrial membrane] SLIME rxn | phosphatidylglycerol (1-16:0, 2-18:1) [mitochondrial membrane] -> 0.749019 phosphatidylglycerol backbone [mitochondrial membrane] + 0.256429 C16:0 chain [cytoplasm] + 0.282467 C18:1 chain [cytoplasm] | several | - | - | -
phosphatidylglycerol (1-16:1, 2-18:1) [mitochondrial membrane] SLIME rxn | phosphatidylglycerol (1-16:1, 2-18:1) [mitochondrial membrane] -> 0.747003 phosphatidylglycerol backbone [mitochondrial membrane] + 0.254413 C16:1 chain [cytoplasm] + 0.282467 C18:1 chain [cytoplasm] | several | - | - | -
cardiolipin (1-16:0, 2-16:1, 3-16:0, 4-16:1) [mitochondrial membrane] SLIME rxn | cardiolipin (1-16:0, 2-16:1, 3-16:0, 4-16:1) [mitochondrial membrane] -> 1.35185 cardiolipin backbone [mitochondrial membrane] + 0.512858 C16:0 chain [cytoplasm] + 0.508826 C16:1 chain [cytoplasm] | several | - | - | -
cardiolipin (1-16:0, 2-16:1, 3-16:1, 4-16:1) [mitochondrial membrane] SLIME rxn | cardiolipin (1-16:0, 2-16:1, 3-16:1, 4-16:1) [mitochondrial membrane] -> 1.34782 cardiolipin backbone [mitochondrial membrane] + 0.256429 C16:0 chain [cytoplasm] + 0.763239 C16:1 chain [cytoplasm] | several | - | - | -
cardiolipin (1-16:0, 2-16:1, 3-18:0, 4-16:1) [mitochondrial membrane] SLIME rxn | cardiolipin (1-16:0, 2-16:1, 3-18:0, 4-16:1) [mitochondrial membrane] -> 1.37991 cardiolipin backbone [mitochondrial membrane] + 0.256429 C16:0 chain [cytoplasm] + 0.508826 C16:1 chain [cytoplasm] + 0.284483 C18:0 chain [cytoplasm] | several | - | - | -
cardiolipin (1-16:0, 2-16:1, 3-18:1, 4-16:1) [mitochondrial membrane] SLIME rxn | cardiolipin (1-16:0, 2-16:1, 3-18:1, 4-16:1) [mitochondrial membrane] -> 1.37587 cardiolipin backbone [mitochondrial membrane] + 0.256429 C16:0 chain [cytoplasm] + 0.508826 C16:1 chain [cytoplasm] + 0.282467 C18:1 chain [cytoplasm] | several | - | - | -
cardiolipin (1-16:0, 2-16:1, 3-16:0, 4-18:1) [mitochondrial membrane] SLIME rxn | cardiolipin (1-16:0, 2-16:1, 3-16:0, 4-18:1) [mitochondrial membrane] -> 1.37991 cardiolipin backbone [mitochondrial membrane] + 0.512858 C16:0 chain [cytoplasm] + 0.254413 C16:1 chain [cytoplasm] + 0.282467 C18:1 chain [cytoplasm] | several | - | - | -
cardiolipin (1-16:0, 2-16:1, 3-16:1, 4-18:1) [mitochondrial membrane] SLIME rxn | cardiolipin (1-16:0, 2-16:1, 3-16:1, 4-18:1) [mitochondrial membrane] -> 1.37587 cardiolipin backbone [mitochondrial membrane] + 0.256429 C16:0 chain [cytoplasm] + 0.508826 C16:1 chain [cytoplasm] + 0.282467 C18:1 chain [cytoplasm] | several | - | - | -
cardiolipin (1-16:1, 2-16:1, 3-16:0, 4-16:1) [mitochondrial membrane] SLIME rxn | cardiolipin (1-16:1, 2-16:1, 3-16:0, 4-16:1) [mitochondrial membrane] -> 1.34984 cardiolipin backbone [mitochondrial membrane] + 0.256429 C16:0 chain [cytoplasm] + 0.763239 C16:1 chain [cytoplasm] | several | - | - | -
cardiolipin (1-16:1, 2-16:1, 3-16:1, 4-16:1) [mitochondrial membrane] SLIME rxn | cardiolipin (1-16:1, 2-16:1, 3-16:1, 4-16:1) [mitochondrial membrane] -> 1.3458 cardiolipin backbone [mitochondrial membrane] + 1.01765 C16:1 chain [cytoplasm] | several | - | - | -
cardiolipin (1-16:1, 2-16:1, 3-18:0, 4-16:1) [mitochondrial membrane] SLIME rxn | cardiolipin (1-16:1, 2-16:1, 3-18:0, 4-16:1) [mitochondrial membrane] -> 1.37789 cardiolipin backbone [mitochondrial membrane] + 0.763239 C16:1 chain [cytoplasm] + 0.284483 C18:0 chain [cytoplasm] | several | - | - | -
cardiolipin (1-16:1, 2-16:1, 3-18:1, 4-16:1) [mitochondrial membrane] SLIME rxn | cardiolipin (1-16:1, 2-16:1, 3-18:1, 4-16:1) [mitochondrial membrane] -> 1.37386 cardiolipin backbone [mitochondrial membrane] + 0.763239 C16:1 chain [cytoplasm] + 0.282467 C18:1 chain [cytoplasm] | several | - | - | -
cardiolipin (1-16:1, 2-16:1, 3-16:0, 4-18:1) [mitochondrial membrane] SLIME rxn | cardiolipin (1-16:1, 2-16:1, 3-16:0, 4-18:1) [mitochondrial membrane] -> 1.37789 cardiolipin backbone [mitochondrial membrane] + 0.256429 C16:0 chain [cytoplasm] + 0.508826 C16:1 chain [cytoplasm] + 0.282467 C18:1 chain [cytoplasm] | several | - | - | -
cardiolipin (1-16:1, 2-16:1, 3-16:1, 4-18:1) [mitochondrial membrane] SLIME rxn | cardiolipin (1-16:1, 2-16:1, 3-16:1, 4-18:1) [mitochondrial membrane] -> 1.37386 cardiolipin backbone [mitochondrial membrane] + 0.763239 C16:1 chain [cytoplasm] + 0.282467 C18:1 chain [cytoplasm] | several | - | - | -
cardiolipin (1-18:0, 2-16:1, 3-16:0, 4-16:1) [mitochondrial membrane] SLIME rxn | cardiolipin (1-18:0, 2-16:1, 3-16:0, 4-16:1) [mitochondrial membrane] -> 1.37991 cardiolipin backbone [mitochondrial membrane] + 0.256429 C16:0 chain [cytoplasm] + 0.508826 C16:1 chain [cytoplasm] + 0.284483 C18:0 chain [cytoplasm] | several | - | - | -
cardiolipin (1-18:0, 2-16:1, 3-16:1, 4-16:1) [mitochondrial membrane] SLIME rxn | cardiolipin (1-18:0, 2-16:1, 3-16:1, 4-16:1) [mitochondrial membrane] -> 1.37587 cardiolipin backbone [mitochondrial membrane] + 0.763239 C16:1 chain [cytoplasm] + 0.284483 C18:0 chain [cytoplasm] | several | - | - | -
cardiolipin (1-18:0, 2-16:1, 3-18:0, 4-16:1) [mitochondrial membrane] SLIME rxn | cardiolipin (1-18:0, 2-16:1, 3-18:0, 4-16:1) [mitochondrial membrane] -> 1.40796 cardiolipin backbone [mitochondrial membrane] + 0.508826 C16:1 chain [cytoplasm] + 0.568965 C18:0 chain [cytoplasm] | several | - | - | -
cardiolipin (1-18:0, 2-16:1, 3-18:1, 4-16:1) [mitochondrial membrane] SLIME rxn | cardiolipin (1-18:0, 2-16:1, 3-18:1, 4-16:1) [mitochondrial membrane] -> 1.40393 cardiolipin backbone [mitochondrial membrane] + 0.508826 C16:1 chain [cytoplasm] + 0.284483 C18:0 chain [cytoplasm] + 0.282467 C18:1 chain [cytoplasm] | several | - | - | -
cardiolipin (1-18:0, 2-16:1, 3-16:0, 4-18:1) [mitochondrial membrane] SLIME rxn | cardiolipin (1-18:0, 2-16:1, 3-16:0, 4-18:1) [mitochondrial membrane] -> 1.40796 cardiolipin backbone [mitochondrial membrane] + 0.256429 C16:0 chain [cytoplasm] + 0.254413 C16:1 chain [cytoplasm] + 0.284483 C18:0 chain [cytoplasm] + 0.282467 C18:1 chain [cytoplasm] | several | - | - | -
cardiolipin (1-18:0, 2-16:1, 3-16:1, 4-18:1) [mitochondrial membrane] SLIME rxn | cardiolipin (1-18:0, 2-16:1, 3-16:1, 4-18:1) [mitochondrial membrane] -> 1.40393 cardiolipin backbone [mitochondrial membrane] + 0.508826 C16:1 chain [cytoplasm] + 0.284483 C18:0 chain [cytoplasm] + 0.282467 C18:1 chain [cytoplasm] | several | - | - | -
cardiolipin (1-18:1, 2-16:1, 3-16:0, 4-16:1) [mitochondrial membrane] SLIME rxn | cardiolipin (1-18:1, 2-16:1, 3-16:0, 4-16:1) [mitochondrial membrane] -> 1.37789 cardiolipin backbone [mitochondrial membrane] + 0.256429 C16:0 chain [cytoplasm] + 0.508826 C16:1 chain [cytoplasm] + 0.282467 C18:1 chain [cytoplasm] | several | - | - | -
cardiolipin (1-18:1, 2-16:1, 3-16:1, 4-16:1) [mitochondrial membrane] SLIME rxn | cardiolipin (1-18:1, 2-16:1, 3-16:1, 4-16:1) [mitochondrial membrane] -> 1.37386 cardiolipin backbone [mitochondrial membrane] + 0.763239 C16:1 chain [cytoplasm] + 0.282467 C18:1 chain [cytoplasm] | several | - | - | -
cardiolipin (1-18:1, 2-16:1, 3-18:0, 4-16:1) [mitochondrial membrane] SLIME rxn | cardiolipin (1-18:1, 2-16:1, 3-18:0, 4-16:1) [mitochondrial membrane] -> 1.40594 cardiolipin backbone [mitochondrial membrane] + 0.508826 C16:1 chain [cytoplasm] + 0.284483 C18:0 chain [cytoplasm] + 0.282467 C18:1 chain [cytoplasm] | several | - | - | -
cardiolipin (1-18:1, 2-16:1, 3-18:1, 4-16:1) [mitochondrial membrane] SLIME rxn | cardiolipin (1-18:1, 2-16:1, 3-18:1, 4-16:1) [mitochondrial membrane] -> 1.40191 cardiolipin backbone [mitochondrial membrane] + 0.508826 C16:1 chain [cytoplasm] + 0.564934 C18:1 chain [cytoplasm] | several | - | - | -
cardiolipin (1-18:1, 2-16:1, 3-16:0, 4-18:1) [mitochondrial membrane] SLIME rxn | cardiolipin (1-18:1, 2-16:1, 3-16:0, 4-18:1) [mitochondrial membrane] -> 1.40594 cardiolipin backbone [mitochondrial membrane] + 0.256429 C16:0 chain [cytoplasm] + 0.254413 C16:1 chain [cytoplasm] + 0.564934 C18:1 chain [cytoplasm] | several | - | - | -
cardiolipin (1-18:1, 2-16:1, 3-16:1, 4-18:1) [mitochondrial membrane] SLIME rxn | cardiolipin (1-18:1, 2-16:1, 3-16:1, 4-18:1) [mitochondrial membrane] -> 1.40191 cardiolipin backbone [mitochondrial membrane] + 0.508826 C16:1 chain [cytoplasm] + 0.564934 C18:1 chain [cytoplasm] | several | - | - | -
cardiolipin (1-16:0, 2-18:1, 3-16:0, 4-16:1) [mitochondrial membrane] SLIME rxn | cardiolipin (1-16:0, 2-18:1, 3-16:0, 4-16:1) [mitochondrial membrane] -> 1.37991 cardiolipin backbone [mitochondrial membrane] + 0.512858 C16:0 chain [cytoplasm] + 0.254413 C16:1 chain [cytoplasm] + 0.282467 C18:1 chain [cytoplasm] | several | - | - | -
cardiolipin (1-16:0, 2-18:1, 3-16:1, 4-16:1) [mitochondrial membrane] SLIME rxn | cardiolipin (1-16:0, 2-18:1, 3-16:1, 4-16:1) [mitochondrial membrane] -> 1.37587 cardiolipin backbone [mitochondrial membrane] + 0.256429 C16:0 chain [cytoplasm] + 0.508826 C16:1 chain [cytoplasm] + 0.282467 C18:1 chain [cytoplasm] | several | - | - | -
cardiolipin (1-16:0, 2-18:1, 3-18:0, 4-16:1) [mitochondrial membrane] SLIME rxn | cardiolipin (1-16:0, 2-18:1, 3-18:0, 4-16:1) [mitochondrial membrane] -> 1.40796 cardiolipin backbone [mitochondrial membrane] + 0.256429 C16:0 chain [cytoplasm] + 0.254413 C16:1 chain [cytoplasm] + 0.284483 C18:0 chain [cytoplasm] + 0.282467 C18:1 chain [cytoplasm] | several | - | - | -
cardiolipin (1-16:0, 2-18:1, 3-18:1, 4-16:1) [mitochondrial membrane] SLIME rxn | cardiolipin (1-16:0, 2-18:1, 3-18:1, 4-16:1) [mitochondrial membrane] -> 1.40393 cardiolipin backbone [mitochondrial membrane] + 0.256429 C16:0 chain [cytoplasm] + 0.254413 C16:1 chain [cytoplasm] + 0.564934 C18:1 chain [cytoplasm] | several | - | - | -
cardiolipin (1-16:0, 2-18:1, 3-16:0, 4-18:1) [mitochondrial membrane] SLIME rxn | cardiolipin (1-16:0, 2-18:1, 3-16:0, 4-18:1) [mitochondrial membrane] -> 1.40796 cardiolipin backbone [mitochondrial membrane] + 0.512858 C16:0 chain [cytoplasm] + 0.564934 C18:1 chain [cytoplasm] | several | - | - | -
cardiolipin (1-16:0, 2-18:1, 3-16:1, 4-18:1) [mitochondrial membrane] SLIME rxn | cardiolipin (1-16:0, 2-18:1, 3-16:1, 4-18:1) [mitochondrial membrane] -> 1.40393 cardiolipin backbone [mitochondrial membrane] + 0.256429 C16:0 chain [cytoplasm] + 0.254413 C16:1 chain [cytoplasm] + 0.564934 C18:1 chain [cytoplasm] | several | - | - | -
cardiolipin (1-16:1, 2-18:1, 3-16:0, 4-16:1) [mitochondrial membrane] SLIME rxn | cardiolipin (1-16:1, 2-18:1, 3-16:0, 4-16:1) [mitochondrial membrane] -> 1.37789 cardiolipin backbone [mitochondrial membrane] + 0.256429 C16:0 chain [cytoplasm] + 0.508826 C16:1 chain [cytoplasm] + 0.282467 C18:1 chain [cytoplasm] | several | - | - | -
cardiolipin (1-16:1, 2-18:1, 3-16:1, 4-16:1) [mitochondrial membrane] SLIME rxn | cardiolipin (1-16:1, 2-18:1, 3-16:1, 4-16:1) [mitochondrial membrane] -> 1.37386 cardiolipin backbone [mitochondrial membrane] + 0.763239 C16:1 chain [cytoplasm] + 0.282467 C18:1 chain [cytoplasm] | several | - | - | -
cardiolipin (1-16:1, 2-18:1, 3-18:0, 4-16:1) [mitochondrial membrane] SLIME rxn | cardiolipin (1-16:1, 2-18:1, 3-18:0, 4-16:1) [mitochondrial membrane] -> 1.40594 cardiolipin backbone [mitochondrial membrane] + 0.508826 C16:1 chain [cytoplasm] + 0.284483 C18:0 chain [cytoplasm] + 0.282467 C18:1 chain [cytoplasm] | several | - | - | -
cardiolipin (1-16:1, 2-18:1, 3-18:1, 4-16:1) [mitochondrial membrane] SLIME rxn | cardiolipin (1-16:1, 2-18:1, 3-18:1, 4-16:1) [mitochondrial membrane] -> 1.40191 cardiolipin backbone [mitochondrial membrane] + 0.508826 C16:1 chain [cytoplasm] + 0.564934 C18:1 chain [cytoplasm] | several | - | - | -
cardiolipin (1-16:1, 2-18:1, 3-16:0, 4-18:1) [mitochondrial membrane] SLIME rxn | cardiolipin (1-16:1, 2-18:1, 3-16:0, 4-18:1) [mitochondrial membrane] -> 1.40594 cardiolipin backbone [mitochondrial membrane] + 0.256429 C16:0 chain [cytoplasm] + 0.254413 C16:1 chain [cytoplasm] + 0.564934 C18:1 chain [cytoplasm] | several | - | - | -
cardiolipin (1-16:1, 2-18:1, 3-16:1, 4-18:1) [mitochondrial membrane] SLIME rxn | cardiolipin (1-16:1, 2-18:1, 3-16:1, 4-18:1) [mitochondrial membrane] -> 1.40191 cardiolipin backbone [mitochondrial membrane] + 0.508826 C16:1 chain [cytoplasm] + 0.564934 C18:1 chain [cytoplasm] | several | - | - | -
cardiolipin (1-18:1, 2-18:1, 3-16:0, 4-16:1) [mitochondrial membrane] SLIME rxn | cardiolipin (1-18:1, 2-18:1, 3-16:0, 4-16:1) [mitochondrial membrane] -> 1.40594 cardiolipin backbone [mitochondrial membrane] + 0.256429 C16:0 chain [cytoplasm] + 0.254413 C16:1 chain [cytoplasm] + 0.564934 C18:1 chain [cytoplasm] | several | - | - | -
cardiolipin (1-18:1, 2-18:1, 3-16:1, 4-16:1) [mitochondrial membrane] SLIME rxn | cardiolipin (1-18:1, 2-18:1, 3-16:1, 4-16:1) [mitochondrial membrane] -> 1.40191 cardiolipin backbone [mitochondrial membrane] + 0.508826 C16:1 chain [cytoplasm] + 0.564934 C18:1 chain [cytoplasm] | several | - | - | -
cardiolipin (1-18:1, 2-18:1, 3-18:0, 4-16:1) [mitochondrial membrane] SLIME rxn | cardiolipin (1-18:1, 2-18:1, 3-18:0, 4-16:1) [mitochondrial membrane] -> 1.434 cardiolipin backbone [mitochondrial membrane] + 0.254413 C16:1 chain [cytoplasm] + 0.284483 C18:0 chain [cytoplasm] + 0.564934 C18:1 chain [cytoplasm] | several | - | - | -
cardiolipin (1-18:1, 2-18:1, 3-18:1, 4-16:1) [mitochondrial membrane] SLIME rxn | cardiolipin (1-18:1, 2-18:1, 3-18:1, 4-16:1) [mitochondrial membrane] -> 1.42997 cardiolipin backbone [mitochondrial membrane] + 0.254413 C16:1 chain [cytoplasm] + 0.8474 C18:1 chain [cytoplasm] | several | - | - | -
cardiolipin (1-18:1, 2-18:1, 3-16:0, 4-18:1) [mitochondrial membrane] SLIME rxn | cardiolipin (1-18:1, 2-18:1, 3-16:0, 4-18:1) [mitochondrial membrane] -> 1.434 cardiolipin backbone [mitochondrial membrane] + 0.256429 C16:0 chain [cytoplasm] + 0.8474 C18:1 chain [cytoplasm] | several | - | - | -
cardiolipin (1-18:1, 2-18:1, 3-16:1, 4-18:1) [mitochondrial membrane] SLIME rxn | cardiolipin (1-18:1, 2-18:1, 3-16:1, 4-18:1) [mitochondrial membrane] -> 1.42997 cardiolipin backbone [mitochondrial membrane] + 0.254413 C16:1 chain [cytoplasm] + 0.8474 C18:1 chain [cytoplasm] | several | - | - | -
cardiolipin (1-16:0, 2-16:1, 3-18:1, 4-18:1) [mitochondrial membrane] SLIME rxn | cardiolipin (1-16:0, 2-16:1, 3-18:1, 4-18:1) [mitochondrial membrane] -> 1.40393 cardiolipin backbone [mitochondrial membrane] + 0.256429 C16:0 chain [cytoplasm] + 0.254413 C16:1 chain [cytoplasm] + 0.564934 C18:1 chain [cytoplasm] | several | - | - | -
cardiolipin (1-16:1, 2-16:1, 3-18:1, 4-18:1) [mitochondrial membrane] SLIME rxn | cardiolipin (1-16:1, 2-16:1, 3-18:1, 4-18:1) [mitochondrial membrane] -> 1.40191 cardiolipin backbone [mitochondrial membrane] + 0.508826 C16:1 chain [cytoplasm] + 0.564934 C18:1 chain [cytoplasm] | several | - | - | -
cardiolipin (1-18:0, 2-16:1, 3-18:1, 4-18:1) [mitochondrial membrane] SLIME rxn | cardiolipin (1-18:0, 2-16:1, 3-18:1, 4-18:1) [mitochondrial membrane] -> 1.43198 cardiolipin backbone [mitochondrial membrane] + 0.254413 C16:1 chain [cytoplasm] + 0.284483 C18:0 chain [cytoplasm] + 0.564934 C18:1 chain [cytoplasm] | several | - | - | -
cardiolipin (1-18:1, 2-16:1, 3-18:1, 4-18:1) [mitochondrial membrane] SLIME rxn | cardiolipin (1-18:1, 2-16:1, 3-18:1, 4-18:1) [mitochondrial membrane] -> 1.42997 cardiolipin backbone [mitochondrial membrane] + 0.254413 C16:1 chain [cytoplasm] + 0.8474 C18:1 chain [cytoplasm] | several | - | - | -
cardiolipin (1-16:0, 2-18:1, 3-18:1, 4-18:1) [mitochondrial membrane] SLIME rxn | cardiolipin (1-16:0, 2-18:1, 3-18:1, 4-18:1) [mitochondrial membrane] -> 1.43198 cardiolipin backbone [mitochondrial membrane] + 0.256429 C16:0 chain [cytoplasm] + 0.8474 C18:1 chain [cytoplasm] | several | - | - | -
cardiolipin (1-16:1, 2-18:1, 3-18:1, 4-18:1) [mitochondrial membrane] SLIME rxn | cardiolipin (1-16:1, 2-18:1, 3-18:1, 4-18:1) [mitochondrial membrane] -> 1.42997 cardiolipin backbone [mitochondrial membrane] + 0.254413 C16:1 chain [cytoplasm] + 0.8474 C18:1 chain [cytoplasm] | several | - | - | -